D3R19 (sirno/niche_expansion_data): Glyoxylate and dicarboxylate metabolism
Organism: an organism or community that the file does not name
5 reactions and 4 genes.
The model file names no subsystems; reactions are grouped by the subsystem or pathway that their identifiers have in BiGG, VMH, KEGG or MetaCyc, so a group may be only a fragment of its pathway.

1. Formate Dehydrogenase (ferrocytochrome c6) (periplasm) (FDH6pp)
   Formate [cytosol] + 2 Ferricytochrome c6 [periplasm] → CO2 [cytosol] + H+ [cytosol] + 2 Ferrocytochrome c6 [periplasm]

2. Glycolate oxidase (GLYCTO1), EC 1.1.3.15
   Glycolate + O2 → Glyoxylate + Hydrogen peroxide  (cytosol)

3. Glyoxylate oxidase (GLXO1)
   Glyoxylate + H2O + NAD+ → 2 H+ + NADH + Oxalate  (cytosol)
   Genes: SEED_fig_6666666_289145_peg_3062 or SEED_fig_6666666_289145_peg_3182 or SEED_fig_6666666_289145_peg_493

4. Serine-glyoxilate aminotransferase (SPT_syn), EC 2.6.1.45
   Glyoxylate + L-Serine ⇌ Glycine + Hydroxypyruvate  (cytosol)

5. Glycine oxidase (GLYO1), EC 1.4.3.19, 1.4.3.3
   Glycine + H2O + O2 → Glyoxylate + Hydrogen peroxide + Ammonium  (cytosol)
   Genes: SEED_fig_6666666_289145_peg_277

Genes: SEED_fig_6666666_289145_peg_3062, SEED_fig_6666666_289145_peg_3182, SEED_fig_6666666_289145_peg_493, SEED_fig_6666666_289145_peg_277